242230.3 (emmamglass/ProbioticsAndWomensHealth): Drug metabolism - cytochrome P450
Organism: Eggerthella sinensis
3 reactions and 2 genes.
The model file names no subsystems; reactions are grouped by the subsystem or pathway that their identifiers have in BiGG, VMH, KEGG or MetaCyc, so a group may be only a fragment of its pathway.
Identifiers like btk:BT9727_0165 are KEGG genes, often of other species, which seem to stand in for this genome's matching genes.

1. 2-phenyl-1,3-propanediol monocarbamate:NAD+ oxidoreductase, EC 1.1.1.1
   2-Phenyl-1,3-propanediol monocarbamate + NAD <-> 3-Carbamoyl-2-phenylpropionaldehyde + NADH + H+  (cytosol)
   Genes: btk:BT9727_0165 or ele:Elen_2478

2. 4-hydroxy-5-phenyltetrahydro-1,3-oxazin-2-one:NAD+ oxidoreductase, EC 1.1.1.1
   4-Hydroxy-5-phenyltetrahydro-1,3-oxazin-2-one + NAD -> 5-Phenyl-1,3-oxazinane-2,4-dione + NADH + H+  (cytosol)
   Genes: btk:BT9727_0165 or ele:Elen_2478

3. alcophosphamide:NAD+ oxidoreductase, EC 1.1.1.1
   Aldophosphamide + NADH + H+ <-> Alcophosphamide + NAD  (cytosol)
   Genes: btk:BT9727_0165 or ele:Elen_2478

Genes: btk:BT9727_0165, ele:Elen_2478